# Cardiolipin Biosynthesis CL(20:3(11Z,14Z,17Z)/20:3(11Z,14Z,17Z)/18:2(9Z,12Z)/20:4(5Z,8Z,11Z,14Z)) (SMP0248662)

Organism: Homo sapiens
Category: Metabolite Pathway / Metabolic

## Summary
Cardiolipin (CL) is an important component of the inner mitochondrial membrane where it constitutes about 20% of the total lipid composition. It is essential for the optimal function of numerous enzymes that are involved in mitochondrial energy metabolism (Wikipedia). Cardiolipin biosynthesis occurs mainly in the mitochondria, but there also exists an alternative synthesis route for CDP-diacylglycerol that takes place in the endoplasmic reticulum. This second route may supplement this pathway. All membrane-localized enzymes are coloured dark green in the image. First, dihydroxyacetone phosphate (or glycerone phosphate) from glycolysis is used by the cytosolic enzyme glycerol-3-phosphate dehydrogenase [NAD(+)] to synthesize sn-glycerol 3-phosphate. Second, the mitochondrial outer membrane enzyme glycerol-3-phosphate acyltransferase esterifies an acyl-group to the sn-1 position of sn-glycerol 3-phosphate to form 1-acyl-sn-glycerol 3-phosphate (lysophosphatidic acid or LPA). Third, the enzyme 1-acyl-sn-glycerol-3-phosphate acyltransferase converts LPA into phosphatidic acid (PA or 1,2-diacyl-sn-glycerol 3-phosphate) by esterifying an acyl-group to the sn-2 position of the glycerol backbone. PA is then transferred to the inner mitochondrial membrane to continue cardiolipin synthesis. Fourth, magnesium-dependent phosphatidate cytidylyltransferase catalyzes the conversion of PA into CDP-diacylglycerol. Fifth, CDP-diacylglycerol--glycerol-3-phosphate 3-phosphatidyltransferase synthesizes phosphatidylglycerophosphate (PGP). Sixth, phosphatidylglycerophosphatase and protein-tyrosine phosphatase dephosphorylates PGP to form phosphatidylglycerol (PG). Last, cardiolipin synthase catalyzes the synthesis of cardiolipin by transferring a phosphatidyl group from a second CDP-diacylglycerol to PG. It requires a divalent metal cation cofactor.

## Reactions among these elements
1. Dihydroxyacetone phosphate + NADH => Glycerol 3-phosphate + NAD; catalyst: Glycerol-3-phosphate dehydrogenase [NAD(+)], cytoplasmic (GPD1)

## Proteins
Glycerol-3-phosphate dehydrogenase [NAD(+)], cytoplasmic (GPD1, P21695); 1-Acyl-sn-glycerol-3-phosphate acyltransferase epsilon (AGPAT5, Q9NUQ2); Phosphatidate cytidylyltransferase 2 (CDS2, O95674); CDP-diacylglycerol--glycerol-3-phosphate 3-phosphatidyltransferase, mitochondrial (PGS1, Q32NB8); Phosphatidylglycerophosphatase and protein-tyrosine phosphatase 1 (PTPMT1, Q8WUK0); Cardiolipin synthase (CRLS1, Q9UJA2); Glycerol-3-phosphate acyltransferase

## Genes in the diagram
GPAM

## Metabolites
CDP-DG(18:2(9Z,12Z)/20:4(5Z,8Z,11Z,14Z)); Coenzyme A; Cytidine monophosphate; Cytidine triphosphate; Dihydroxyacetone phosphate; Eicosatrienoyl-CoA; Glycerol 3-phosphate; Hydrogen Ion; NAD; NADH; PG(16:0/16:0); Phosphate; Pyrophosphate; Water

## References
PMID 16678169, PMID 21173190, PMID 22409430, PMID 18238778, PMID 16460752, PMID 24549054, PMID 7772607, PMID 14702039, PMID 17974005